Transport, extracellular in Saccharomyces cerevisiae S288C
Subsystem of Results_151012_ethanol_0.25_iMM904_NADcorrected_1127_FTHFLm (tlawrence3/Tasmanian-Devil), a genome-scale metabolic model of Saccharomyces cerevisiae S288C. It holds 92 reactions and 75 genes.
The model file names no subsystems; reactions are grouped by the subsystem or pathway that their identifiers have in BiGG, VMH, KEGG or MetaCyc, so a group may be only a fragment of its pathway.

- 2_Hydroxybutyrate [extracellular space] + H [extracellular space] ⇌ 2_Hydroxybutyrate [cytosol] + H [cytosol]. 2 hydroxybutyrate cotransport with proton, no gene assigned.
- 2_methylbutyraldehyde [cytosol] ⇌ 2_methylbutyraldehyde [extracellular space]. 2 Methylbutanal transport  extracellular, no gene assigned.
- 2 methyl 1 butanol [cytosol] ⇌ 2 methyl 1 butanol [extracellular space]. 2 methyl 1 butanol transport  extracellular, no gene assigned.
- 2_methylpropanal [cytosol] ⇌ 2_methylpropanal [extracellular space]. 2 methylpropanal transport  extracellular, no gene assigned.
- 2_phenylethanol [extracellular space] ⇌ 2_phenylethanol [cytosol]. 2 phenylethanol reversible transport, no gene assigned.
- 3 Carboxy 3 hydroxy 4 methylpentanoate [cytosol] ⇌ 3 Carboxy 3 hydroxy 4 methylpentanoate [extracellular space]. 2 Isopropylmalate transport  diffusion, no gene assigned.
- 3_Methylbutanal [cytosol] ⇌ 3_Methylbutanal [extracellular space]. 3 methylbutanal transport  extracellular, no gene assigned.
- S 3 Methyl 2 oxopentanoate [extracellular space] ⇌ S 3 Methyl 2 oxopentanoate [cytosol]. 3mop reversible trasport, no gene assigned.
- 5 Amino 4 oxopentanoate [extracellular space] + H [extracellular space] → 5 Amino 4 oxopentanoate [cytosol] + H [cytosol]. 5 Aminolevulinate transport in via proton symport, encoded by UGA4 [YDL210W].
- L_Arabinitol [extracellular space] ⇌ L_Arabinitol [cytosol]. L arabinitol transport via passive diffusion, no gene assigned.
- 4_Aminobutanoate [extracellular space] + H [extracellular space] ⇌ 4_Aminobutanoate [cytosol] + H [cytosol]. 4 aminobutyrate reversible transport in via proton symport, encoded by PUT4 [YOR348C] or UGA4 [YDL210W].
- Acetaldehyde [extracellular space] ⇌ Acetaldehyde [cytosol]. Acetaldehyde reversible transport, no gene assigned.
- Acetate [extracellular space] + H [extracellular space] ⇌ Acetate [cytosol] + H [cytosol]. Acetate reversible transport via proton symport, encoded by BPH1 [YCR032W].
- Acetate [extracellular space] ⇌ Acetate [cytosol]. Acetate transporter, encoded by ADY2 [YCR010C].
- Adenine [extracellular space] + H [extracellular space] → Adenine [cytosol] + H [cytosol]. Adenine transport in via proton symport, encoded by FCY2 [YER056C] or FCY21 [YER060W] or FCY22 [YER060W-A] or TPN1 [YGL186C].
- L_Alanine [extracellular space] + H [extracellular space] ⇌ L_Alanine [cytosol] + H [cytosol]. L alanine reversible transport via proton symport, encoded by GAP1 [YKR039W] or DIP5 [YPL265W] or AGP1 [YCL025C] or TAT2 [YOL020W] or PUT4 [YOR348C].
- Allantoin [extracellular space] → Allantoin [cytosol]. Allantoin irreversible uniport, encoded by DAL4 [YIR028W].
- Allantoate [extracellular space] → Allantoate [cytosol]. Allantoate irreversible uniport, encoded by DAL5 [YJR152W].
- S Adenosyl L methionine [extracellular space] + H [extracellular space] → S Adenosyl L methionine [cytosol] + H [cytosol]. S adenosyl L methionine transport in via proton symport, encoded by SAM3 [YPL274W].
- L_Arabinose [extracellular space] ⇌ L_Arabinose [cytosol]. L arabinoase extracellular transport, no gene assigned.
- L_Arginine [extracellular space] + H [extracellular space] ⇌ L_Arginine [cytosol] + H [cytosol]. L arganine reversible transport via proton symport, encoded by GAP1 [YKR039W] or CAN1 [YEL063C] or ALP1 [YNL270C].
- ATP [cytosol] + H2O [cytosol] → ADP [cytosol] + H [extracellular space] + Phosphate [cytosol]. ATPase  cytosolic (EC 3.6.1.15, 3.6.1.3, 3.6.1.5), encoded by (PMP1 [YCR024C-A] and PMP2 [YEL017C-A] and PMA1 [YGL008C]) or (PMP1 [YCR024C-A] and PMP2 [YEL017C-A] and PMA2 [YPL036W]).
- Citrate [extracellular space] + H [extracellular space] ⇌ Citrate [cytosol] + H [cytosol]. Citrate reversible transport via symport, no gene assigned.
- CO2 [extracellular space] ⇌ CO2 [cytosol]. CO2 transporter via diffusion, no gene assigned.
- L_Cysteine [extracellular space] + H [extracellular space] ⇌ L_Cysteine [cytosol] + H [cytosol]. L cysteine reversible transport via proton symport, encoded by GAP1 [YKR039W] or GNP1 [YDR508C] or BAP2 [YBR068C] or BAP3 [YDR046C] or TAT1 [YBR069C] or TAT2 [YOL020W].
- Deoxyadenosine [extracellular space] + H [extracellular space] → Deoxyadenosine [cytosol] + H [cytosol]. Deoxyadenosine transport in via proton symport, no gene assigned.
- Deoxycytidine [extracellular space] + H [extracellular space] → Deoxycytidine [cytosol] + H [cytosol]. Deoxycytidine transport in via proton symport, no gene assigned.
- Deoxyguanosine [extracellular space] + H [extracellular space] → Deoxyguanosine [cytosol] + H [cytosol]. Deoxyguanosine transport in via proton symport, no gene assigned.
- Deoxyinosine [extracellular space] + H [extracellular space] → Deoxyinosine [cytosol] + H [cytosol]. Deoxyinosine transport in via proton symport, no gene assigned.
- dTTP [extracellular space] ⇌ dTTP [cytosol]. DTTP reversible uniport, no gene assigned.
- Deoxyuridine [extracellular space] + H [extracellular space] → Deoxyuridine [cytosol] + H [cytosol]. Deoxyuridine transport in via proton symport, no gene assigned.
- H [extracellular space] + D_Lactate [extracellular space] ⇌ H [cytosol] + D_Lactate [cytosol]. D lactate transport via proton symport, encoded by JEN1 [YKL217W].
- Ergosterol [extracellular space] ⇌ Ergosterol [cytosol]. Ergosterol reversible transport, encoded by PDR11 [YIL013C] or AUS1 [YOR011W].
- Ethanol [extracellular space] ⇌ Ethanol [cytosol]. Ethanol reversible transport, no gene assigned.
- Fe2 [extracellular space] → Fe2 [cytosol]. Iron  II  transport, encoded by FET4 [YMR319C].
- Formate [extracellular space] ⇌ Formate [cytosol]. Formate transport via diffusion, no gene assigned.
- sn Glycero 3 phosphocholine [extracellular space] ⇌ sn Glycero 3 phosphocholine [cytosol]. Glycero 3 phosphocholine transport  extracellular to cytosol, encoded by GIT1 [YCR098C].
- D Glucosamine 6 phosphate [extracellular space] ⇌ D Glucosamine 6 phosphate [cytosol]. D glucosamine 6 phosphate reversible uniport, no gene assigned.
- Glycolaldehyde [extracellular space] ⇌ Glycolaldehyde [cytosol]. Glycoaldehydye reversible transport, no gene assigned.
- D_Glucose [extracellular space] → D_Glucose [cytosol]. Glucose transport  uniport, encoded by HXT4 [YHR092C] or GAL2 [YLR081W] or HXT11 [YOL156W] or STL1 [YDR536W] or HXT1 [YHR094C] or HXT13 [YEL069C] or HXT15 [YDL245C] or HXT16 [YJR158W] or HXT10 [YFL011W] or HXT17 [YNR072W] or HXT2 [YMR011W] or HXT3 [YDR345C] or HXT5 [YHR096C] or HXT6 [YDR343C] or HXT7 [YDR342C] or HXT8 [YJL214W] or HXT9 [YJL219W].
- L_Glutamine [extracellular space] + H [extracellular space] ⇌ L_Glutamine [cytosol] + H [cytosol]. L glutamine reversible transport via proton symport, encoded by GAP1 [YKR039W] or AGP1 [YCL025C] or GNP1 [YDR508C] or DIP5 [YPL265W].
- Glyoxylate [cytosol] ⇌ Glyoxylate [extracellular space]. Glyoxylate transport, no gene assigned.
- Glycine [extracellular space] + H [extracellular space] ⇌ Glycine [cytosol] + H [cytosol]. Glycine reversible transport via proton symport, encoded by GAP1 [YKR039W] or TAT2 [YOL020W] or DIP5 [YPL265W] or PUT4 [YOR348C].
- Guanosine [extracellular space] + H [extracellular space] → Guanosine [cytosol] + H [cytosol]. Guanosine transport in via proton symport, no gene assigned.
- Oxidized_glutathione [extracellular space] → Oxidized_glutathione [cytosol]. Oxidized glutathione irreversible uniport, no gene assigned.
- Guanine [extracellular space] + H [extracellular space] ⇌ Guanine [cytosol] + H [cytosol]. Guanine reversible transport via proton symport, encoded by FCY2 [YER056C] or FCY21 [YER060W] or FCY22 [YER060W-A] or TPN1 [YGL186C].
- H2O [extracellular space] ⇌ H2O [cytosol]. H2O transport via diffusion, encoded by AQY1 [YPR192W] or AQY2 [YLL052C].
- Hexadecanoate n C160 [extracellular space] → Hexadecanoate n C160 [cytosol]. Hexadecanoate  n C160  transport in via uniport, no gene assigned.
- H [extracellular space] + Hypoxanthine [extracellular space] ⇌ H [cytosol] + Hypoxanthine [cytosol]. Hypoxanthine reversible transport via proton symport, no gene assigned.
- Isoamyl_alcohol [cytosol] ⇌ Isoamyl_alcohol [extracellular space]. Isoamyl alcohol transport  extracellular, no gene assigned.
- isobutyl_alcohol [cytosol] ⇌ isobutyl_alcohol [extracellular space]. Isobutyl alcohol transport  extracellular, no gene assigned.
- Indole 3 ethanol [cytosol] ⇌ Indole 3 ethanol [extracellular space]. Tryptophol transport  extracellular, no gene assigned.
- H [extracellular space] + L_Lysine [extracellular space] ⇌ H [cytosol] + L_Lysine [cytosol]. L lysine reversible transport via proton symport, encoded by LYP1 [YNL268W] or GAP1 [YKR039W].
- H [extracellular space] + L_Lactate [extracellular space] ⇌ H [cytosol] + L_Lactate [cytosol]. L lactate reversible transport via proton symport, encoded by JEN1 [YKL217W].
- H [extracellular space] + Maltose [extracellular space] → H [cytosol] + Maltose [cytosol]. Maltose transport in via proton symport, encoded by MAL11 [YGR289C] or MAL31 [YBR298C] or MPH2 [YDL247W] or MPH3 [YJR160C].
- H [extracellular space] + L_Methionine [extracellular space] ⇌ H [cytosol] + L_Methionine [cytosol]. L methionine reversible transport via proton symport, encoded by GAP1 [YKR039W] or AGP1 [YCL025C] or GNP1 [YDR508C] or BAP2 [YBR068C] or BAP3 [YDR046C] or MUP1 [YGR055W] or MUP3 [YHL036W].
- NADP+ [cytosol] ⇌ NADP+ [extracellular space]. NADP transporter, no gene assigned.
- Ammonium [extracellular space] ⇌ Ammonium [cytosol]. Ammonia reversible transport, encoded by MEP1 [YGR121C] or MEP2 [YNL142W] or MEP3 [YPR138C].
- H [extracellular space] + NMN [extracellular space] → H [cytosol] + NMN [cytosol]. Nmntp, no gene assigned.
- O2 [extracellular space] ⇌ O2 [cytosol]. O2 transport  diffusion, no gene assigned.
- Oxaloacetate [cytosol] ⇌ Oxaloacetate [extracellular space]. Oxaloacetate transport (EC 5.3.2.2), no gene assigned.
- octadecanoate n C180 [extracellular space] → octadecanoate n C180 [cytosol]. Octadecanoate  n C180  transport in via uniport, no gene assigned.
- H [extracellular space] + Ornithine [extracellular space] ⇌ H [cytosol] + Ornithine [cytosol]. Orntithine reversible transport in via proton symport, encoded by GAP1 [YKR039W] or CAN1 [YEL063C].
- Phenylacetaldehyde [cytosol] ⇌ Phenylacetaldehyde [extracellular space]. Phenylacetaldehyde transport  extracellular, no gene assigned.
- Adenosine 3 5 bisphosphate [extracellular space] ⇌ Adenosine 3 5 bisphosphate [cytosol]. PAP reversible uniport, no gene assigned.
- H [extracellular space] + R Pantothenate [extracellular space] ⇌ H [cytosol] + R Pantothenate [cytosol]. Pantothenate reversible transport via proton symport, encoded by FEN2 [YCR028C].
- H [extracellular space] + L_Proline [extracellular space] ⇌ H [cytosol] + L_Proline [cytosol]. L proline reversible transport via proton symport, encoded by GAP1 [YKR039W] or PUT4 [YOR348C].
- H [cytosol] + Putrescine [extracellular space] ⇌ H [extracellular space] + Putrescine [cytosol]. Putrescine transport in via proton antiport  irreversible, encoded by TPO4 [YOR273C] or TPO1 [YLL028W].
- H [extracellular space] + D_Ribose [extracellular space] → H [cytosol] + D_Ribose [cytosol]. Ribose transport in via proton symporter, no gene assigned.
- D_Sorbitol [extracellular space] ⇌ D_Sorbitol [cytosol]. D sorbitol transport via passive diffusion, no gene assigned.
- L_Sorbitol [extracellular space] ⇌ L_Sorbitol [cytosol]. L sorbitol transport via passive diffusion, no gene assigned.
- Sulfite [cytosol] → Sulfite [extracellular space]. Sulfite transport  efflux  cytosol to extracellular, encoded by SSU1 [YPL092W].
- Sulfate [extracellular space] → Sulfate [cytosol]. Sulfate irreversible uniport, encoded by SUL1 [YBR294W] or SUL2 [YLR092W] or VSB1 [YGR125W].
- L_Sorbose [extracellular space] ⇌ L_Sorbose [cytosol]. L sorbose reversible transport, no gene assigned.
- H [extracellular space] + Succinate [extracellular space] ⇌ H [cytosol] + Succinate [cytosol]. Succinate transport via proton symport, no gene assigned.
- H [extracellular space] + Thiamin [extracellular space] → H [cytosol] + Thiamin [cytosol]. Thiamine transport in via proton symport, encoded by THI7 [YLR237W] or NRT1 [YOR071C] or THI72 [YOR192C].
- H [extracellular space] + Thymine [cytosol] ⇌ H [cytosol] + Thymine [extracellular space]. Thymine reversible transport via proton antiport, no gene assigned.
- H [extracellular space] + Trehalose [extracellular space] → H [cytosol] + Trehalose [cytosol]. Trehalose transport in via proton symporter, no gene assigned.
- tetradecanoate n C140 [extracellular space] ⇌ tetradecanoate n C140 [cytosol]. Fatty acid transport, no gene assigned.
- 2 H [extracellular space] + Urea [extracellular space] ⇌ 2 H [cytosol] + Urea [cytosol]. Urea reversible transport via proton symport  2 H, encoded by DUR3 [YHL016C].
- H [extracellular space] + Uridine [extracellular space] → H [cytosol] + Uridine [cytosol]. Uridine transport in via proton symport, encoded by FUI1 [YBL042C] or FUN26 [YAL022C].
- Xanthine [extracellular space] ⇌ Xanthine [cytosol]. Xanthine reversible transport, no gene assigned.
- H [extracellular space] + Xanthosine [extracellular space] → H [cytosol] + Xanthosine [cytosol]. Xanthosine transport in via proton symport, no gene assigned.
- Xylitol [extracellular space] ⇌ Xylitol [cytosol]. Xylitol transport via passive diffusion, no gene assigned.
- D_Xylose [extracellular space] ⇌ D_Xylose [cytosol]. D xylose reversible transport, no gene assigned.
- zymosterol [extracellular space] ⇌ zymosterol [cytosol]. Zymosterol reversible transport, encoded by PDR11 [YIL013C] or AUS1 [YOR011W].
- 2_Oxoglutarate [cytosol] + L_Malate [extracellular space] ⇌ 2_Oxoglutarate [extracellular space] + L_Malate [cytosol]. Alpha ketoglutaratemalate transporter, no gene assigned.
- 2_Oxoglutarate [extracellular space] + H [extracellular space] ⇌ 2_Oxoglutarate [cytosol] + H [cytosol]. 2 oxoglutarate reversible transport via symport, no gene assigned.
- Glycerol [cytosol] ⇌ Glycerol [extracellular space]. Glycerol transport via channel, encoded by FPS1 [YLL043W].
- Glycerol [extracellular space] + H [extracellular space] → Glycerol [cytosol] + H [cytosol]. Glycerol transport via symport, encoded by GUP1 [YGL084C] or GUP2 [YPL189W].
- Pyruvate [cytosol] → Pyruvate [extracellular space]. Pyruvate exchange  diffusion, no gene assigned.
- H [extracellular space] + Pyruvate [extracellular space] → H [cytosol] + Pyruvate [cytosol]. Pyruvate transport in via proton symport, encoded by JEN1 [YKL217W].

Genes: UGA4, PUT4, BPH1, ADY2, FCY2, FCY21, FCY22, TPN1, GAP1, DIP5, AGP1, TAT2, DAL4, DAL5, SAM3, CAN1, ALP1, PMP1, PMP2, PMA1, PMA2, GNP1, BAP2, BAP3, TAT1, JEN1, PDR11, AUS1, FET4, GIT1, HXT4, GAL2, HXT11, STL1, HXT1, HXT13, HXT15, HXT16, HXT10, HXT17, HXT2, HXT3, HXT5, HXT6, HXT7, HXT8, HXT9, FPS1, GUP1, GUP2, AQY1, AQY2, LYP1, MAL11, MAL31, MPH2, MPH3, MUP1, MUP3, MEP1, MEP2, MEP3, FEN2, TPO4, TPO1, SSU1, SUL1, SUL2, VSB1, THI7, NRT1, THI72, DUR3, FUI1, FUN26